One subsystem of 93061.132 (emmamglass/PATHGENN), a genome-scale metabolic model of Staphylococcus aureus subsp. aureus NCTC 8325: 6 reactions and 18 genes.
The model file names no subsystems; reactions are grouped by the subsystem or pathway that their identifiers have in BiGG, VMH, KEGG or MetaCyc, so a group may be only a fragment of its pathway.
Identifiers like sam:MW0510 are KEGG genes, often of other species, which seem to stand in for this genome's matching genes.

1. Phosphoglycolate Phosphatase, Glyoxysomal, EC 3.1.3.18
   2-Phosphoglycolate + H2O => Phosphate + Glycolate  (cytosol)
   Genes: sam:MW0510 or ccel:CCDG5_1790 or sax:USA300HOU_0566 or psab:PSAB_17015

2. Glycolate dehydrogenase (NAD), EC 1.1.1.26, 1.1.1.29, 1.1.99.14
   NAD + Glycolate <=> NADH + Glyoxalate + H+  (cytosol)
   Genes: sav:SAV0930 or sam:MW2224

3. Glyoxylate Reductase (Nadp+), EC 1.1.1.26, 1.1.1.79
   NADP + Glycolate <=> NADPH + Glyoxalate + H+  (cytosol)
   Genes: bpf:BpOF4_16080

4. Aminomethyltransferase, EC 1.4.4.2, 1.8.1.4, 2.1.2.10
   NAD + Glycine + Tetrahydrofolate <=> 5-10-Methylenetetrahydrofolate + NADH + CO2 + NH3  (cytosol)
   Genes: sam:MW1487 or sac:SACOL0877 or sam:MW1471 or sau:SA1367 or sam:MW1488 or snl:BJD96_01255 or sao:SAOUHSC_01043

5. CAT, EC 1.11.1.21, 1.11.1.6
   2 H2O2 => 2 H2O + O2  (cytosol)
   Genes: sau:SA1170 or rsa:RSal33209_0845

6. Nad+ Oxidoreductase, EC 1.17.1.9, 1.2.1.2
   NAD + Formate => NADH + CO2  (cytosol)
   Genes: sac:SACOL0162 or saud:CH52_07425

Genes: sam:MW0510, ccel:CCDG5_1790, sax:USA300HOU_0566, psab:PSAB_17015, sam:MW1487, sac:SACOL0877, sam:MW1471, sau:SA1367, sam:MW1488, snl:BJD96_01255, sao:SAOUHSC_01043, sau:SA1170, rsa:RSal33209_0845, sac:SACOL0162, saud:CH52_07425, sav:SAV0930, sam:MW2224, bpf:BpOF4_16080

Subsystem: Glyoxylate and dicarboxylate metabolism